Cardiolipin Biosynthesis CL(16:1(9Z)/18:0/18:1(11Z)/20:4(5Z,8Z,11Z,14Z)) (SMP0084039, PW085057)

Organism: Caenorhabditis elegans
Category: Metabolite Pathway / Metabolic

Summary
Cardiolipin (CL) is an important component of the inner mitochondrial membrane where it constitutes about 20% of the total lipid composition. It is essential for the optimal function of numerous enzymes that are involved in mitochondrial energy metabolism (Wikipedia). Cardiolipin biosynthesis occurs mainly in the mitochondria, but there also exists an alternative synthesis route for CDP-diacylglycerol that takes place in the endoplasmic reticulum. This second route may supplement this pathway. All membrane-localized enzymes are coloured dark green in the image. First, dihydroxyacetone phosphate (or glycerone phosphate) from glycolysis is used by the cytosolic enzyme glycerol-3-phosphate dehydrogenase [NAD(+)] to synthesize sn-glycerol 3-phosphate. Second, the mitochondrial outer membrane enzyme glycerol-3-phosphate acyltransferase esterifies an acyl-group to the sn-1 position of sn-glycerol 3-phosphate to form 1-acyl-sn-glycerol 3-phosphate (lysophosphatidic acid or LPA). Third, the enzyme 1-acyl-sn-glycerol-3-phosphate acyltransferase converts LPA into phosphatidic acid (PA or 1,2-diacyl-sn-glycerol 3-phosphate) by esterifying an acyl-group to the sn-2 position of the glycerol backbone. PA is then transferred to the inner mitochondrial membrane to continue cardiolipin synthesis. Fourth, magnesium-dependent phosphatidate cytidylyltransferase catalyzes the conversion of PA into CDP-diacylglycerol. Fifth, CDP-diacylglycerol--glycerol-3-phosphate 3-phosphatidyltransferase synthesizes phosphatidylglycerophosphate (PGP). Sixth, phosphatidylglycerophosphatase and protein-tyrosine phosphatase dephosphorylates PGP to form phosphatidylglycerol (PG). Last, cardiolipin synthase catalyzes the synthesis of cardiolipin by transferring a phosphatidyl group from a second CDP-diacylglycerol to PG.

Reactions and transport
1. NADH + Dihydroxyacetone phosphate + Hydrogen Ion => NAD + Glycerol 3-phosphate; catalysed by Glycerol-3-phosphate dehydrogenase [NAD(+)], cytoplasmic (gpdh-2)
2. Palmitoleyl-CoA + Glycerol 3-phosphate => Coenzyme A + LPA(16:1(9Z)/0:0); catalysed by Probable glycerol-3-phosphate acyltransferase, mitochondrial (acl-6)
3. Stearoyl-CoA + LPA(16:1(9Z)/0:0) => Coenzyme A + PA(16:1(9Z)/18:0); catalysed by Putative 1-acyl-sn-glycerol-3-phosphate acyltransferase acl-1 (acl-1)
4. Transport: PA(16:1(9Z)/18:0) [Mitochondrial Outer Membrane] => PA(16:1(9Z)/18:0) [Mitochondrial Inner Membrane]
5. PA(16:1(9Z)/18:0) + Cytidine triphosphate => Pyrophosphate + CDP-DG(16:1(9Z)/18:0); catalysed by Phosphatidate cytidylyltransferase (cdgs-1); EC 2.7.7.41
6. CDP-DG(16:1(9Z)/18:0) + Glycerol 3-phosphate => PGP(16:1(9Z)/18:0) + Cytidine monophosphate; catalysed by CDP-diacylglycerol--glycerol-3-phosphate 3-phosphatidyltransferase (pgs-1); EC 2.7.8.5
7. PGP(16:1(9Z)/18:0) + Water => PG(16:1(9Z)/18:0) + Phosphate; catalysed by Uncharacterized protein (F13D11.3)
8. CDP-DG(18:1(11Z)/20:4(5Z,8Z,11Z,14Z)) + PG(16:1(9Z)/18:0) => Cytidine monophosphate + CL(16:1(9Z)/18:0/18:1(11Z)/20:4(5Z,8Z,11Z,14Z)); catalysed by Probable cardiolipin synthase (CMP-forming) (crls-1)

Linked pathways
Glycolysis via Dihydroxyacetone phosphate

Proteins
Probable glycerol-3-phosphate dehydrogenase 2 (gpdh-2, P34517); Probable cardiolipin synthase (CMP-forming) (crls-1, O01916); Uncharacterized protein (F13D11.3, Q19388); CDP-diacylglycerol--glycerol-3-phosphate 3-phosphatidyltransferase (pgs-1, Q9BL79); Phosphatidate cytidylyltransferase (cdgs-1, P53439); Putative 1-acyl-sn-glycerol-3-phosphate acyltransferase acl-1 (acl-1, Q93841); Probable glycerol-3-phosphate acyltransferase, mitochondrial (acl-6, Q22949)

Metabolites
CDP-DG(16:1(9Z)/18:0); CDP-DG(18:1(11Z)/20:4(5Z,8Z,11Z,14Z)); CL(16:1(9Z)/18:0/18:1(11Z)/20:4(5Z,8Z,11Z,14Z)); Coenzyme A; Cytidine monophosphate; Cytidine triphosphate; Dihydroxyacetone phosphate; Glycerol 3-phosphate; Hydrogen Ion; LPA(16:1(9Z)/0:0); NAD; NADH; PA(16:1(9Z)/18:0); PG(16:1(9Z)/18:0); PGP(16:1(9Z)/18:0); Palmitoleyl-CoA; Phosphate; Pyrophosphate; Stearoyl-CoA; Water

References
PMID 22409430, PMID 28978773, PMID 26121959, PMID 7906398, PMID 9851916, PMID 24449268